One subsystem of Model Exported from COBRA Toolbox (emilpaulitz/PCM), a genome-scale metabolic model of Arabidopsis thaliana: 19 reactions and 29 genes.

reaction | equation | compartment | EC | gene rule | PMID
Phosphoglucomutase | beta-D-glucose 6-phosphate <=> Glucose 1-phosphate | chloroplast | 5.4.2.2 | KIW84_065481 or lcl_JAMSHJ010000006.1_prot_KAI5400611.1_7964 or lcl_JAMSHJ010000007.1_prot_KAI5382882.1_478 | -
alpha-D-glucose 1,6-phosphomutase | 2 H+, proton + Glucose 1-phosphate <=> D-Glucose 6-phosphate | chloroplast | 5.4.2.2 | KIW84_065481 or lcl_JAMSHJ010000006.1_prot_KAI5400611.1_7964 | -
D-glucose-6-phosphate aldose-ketose-isomerase | D-Glucose 6-phosphate <=> D-Fructose 6-phosphate | chloroplast | 5.3.1.9 | KIW84_022096 or lcl_JAMSHJ010000002.1_prot_KAI5435549.1_3044 | -
UDP-glucose:D-fructose-6-phosphate 2-alpha-D-glucosyltransferase | UDP-Glucose + D-Fructose 6-phosphate => Uridine diphosphate + H+, proton + Sucrose 6'-phosphate | chloroplast | 2.4.1.14 | Potri.018G124700 or Potri.018G025100 or Potri.006G064300 or Potri.017G057800 or Potri.013G095500 or Potri.001G317600 | -
UDP-glucose:D-fructose 2-alpha-D-glucosyltransferase | UDP-Glucose + D-Fructose <=> Uridine diphosphate + H+, proton + Sucrose | chloroplast | 2.4.1.13 | SUS2 [At5g49190] | -
G1P adenylyltransferase | Adenosine 5-triphosphate + H+, proton + Glucose 1-phosphate => Diphosphate, Pyrophosphate + ADP-Glucose | chloroplast | 2.7.7.27 | (APS2 [At1g05610] and lcl_JAMSHJ010000005.1_prot_KAI5402956.1_749) or (APS2 [At1g05610] and APL4 [At2g21590]) or (APS2 [At1g05610] and APL3 [At4g39210]) or (APS2 [At1g05610] and lcl_JAMSHJ010000004.1_prot_KAI5414653.1_329) or (lcl_JAMSHJ010000005.1_prot_KAI5402956.1_749 and (lcl_JAMSHJ010000002.1_prot_KAI5432674.1_169 or lcl_JAMSHJ010000005.1_prot_KAI5406643.1_4436)) or (APL4 [At2g21590] and (lcl_JAMSHJ010000002.1_prot_KAI5432674.1_169 or lcl_JAMSHJ010000005.1_prot_KAI5406643.1_4436)) or (APL3 [At4g39210] and (lcl_JAMSHJ010000002.1_prot_KAI5432674.1_169 or lcl_JAMSHJ010000005.1_prot_KAI5406643.1_4436)) or (lcl_JAMSHJ010000004.1_prot_KAI5414653.1_329 and (lcl_JAMSHJ010000002.1_prot_KAI5432674.1_169 or lcl_JAMSHJ010000005.1_prot_KAI5406643.1_4436)) | -
starch synthase | H2O, water + ADP-Glucose => Adenosine 5-diphosphate + H+, proton + Starch, X+1 glucose units | chloroplast | 2.4.1.21 | - | -
ATP:D-fructose 6-phosphotransferase | Adenosine 5-triphosphate + H+, proton + D-Fructose => Adenosine 5-diphosphate + D-Fructose 6-phosphate | chloroplast | 2.7.1.1, 2.7.1.4 | AT1G66430 [At1g66430] | -
UDP-glucose:glycogen 4-alpha-D-glucosyltransferase | UDP-Glucose + Starch, X+1 glucose units => Uridine diphosphate + H+, proton + Starch, X+2 glucose units | chloroplast | 2.4.1.242 | KIW84_045576 | -
disproportionating enzyme | Maltose + Starch, X+2 glucose units => Glucose + Starch, X+3 glucose units | chloroplast | 2.4.1.25 | KIW84_052095 | -
disproportionating enzyme | 2 Starch, X+3 glucose units => Glucose + Starch, X+5 glucose units | chloroplast | 2.4.1.25 | KIW84_052095 | -
amylase | H2O, water + Starch, X+5 glucose units => Maltose + Starch, X+3 glucose units | chloroplast | 3.2.1.1, 3.2.1.2 | - | -
disproportionating enzyme | Maltose + Starch, X+1 glucose units => Glucose + Starch, X+2 glucose units | chloroplast | 2.4.1.25 | KIW84_052095 | -
(starch) phosphorylase | Orthophosphate + Starch, X+2 glucose units => Glucose 1-phosphate + Starch, X+1 glucose units | chloroplast | 3.2.1.1, 2.4.1.1 | AMY3 [At1g69830] and lcl_JAMSHJ010000005.1_prot_KAI5408827.1_6620 | -
UDP-glucose:glycogen 4-alpha-D-glucosyltransferase | UDP-Glucose + Starch, X+2 glucose units => Uridine diphosphate + H+, proton + Starch, X+3 glucose units | chloroplast | 2.4.1.242 | KIW84_045576 | -
ADP-glucose glucose-1-phosphohydrolase | H2O, water + ADP-Glucose => Adenosine 5-monophosphate + 2 H+, proton + Glucose 1-phosphate | chloroplast | 3.6.1.21 | NUDX14 [At4g11980] | -
sucrose glucohydrolase | H2O, water + Sucrose => Glucose + D-Fructose | chloroplast | 3.2.1.10, 3.2.1.20, 3.2.1.26, 3.2.1.48 | - | -
sucrose-6F-phosphate phosphohydrolase | H2O, water + Sucrose 6'-phosphate => Orthophosphate + 2 H+, proton + Sucrose | chloroplast | 3.1.3.24 | Potri.006G199800 or Potri.008G013300 or Potri.016G066100 | -
trehalose-6-phosphate phosphohydrolase | H2O, water + alpha,alpha'-Trehalose 6-phosphate => Orthophosphate + 2 H+, proton + alpha,alpha-Trehalose | chloroplast | 3.1.3.12 | A0AAN7RLJ0 | -

Subsystem: Starch and sucrose metabolism